Pathway: Nicotinate and nicotinamide metabolism - Staphylococcus aureus subsp. aureus 11819-97 (CA-MRSA)
KEGG pathway suz00760
Organism: Staphylococcus aureus subsp. aureus 11819-97 (CA-MRSA) (Prokaryotes > Bacteria > Bacilli > Staphylococcus)
Genes are placed on KEGG's reference pathway by orthology. The organism may not use every step.
Class: Metabolism > Metabolism of cofactors and vitamins

Reactions:
Nicotinate D-ribonucleotide <=> Deamino-NAD+. ATP + Nicotinate D-ribonucleotide <=> Diphosphate + Deamino-NAD+ (R03005, EC 2.7.7.18). Catalysed by nicotinate-nucleotide adenylyltransferase: nadD (MS7_1611).
Deamino-NAD+ => NAD+. ATP + Deamino-NAD+ + Ammonia <=> AMP + Diphosphate + NAD+ (R00189, EC 6.3.1.5). Catalysed by NAD+ synthase: nadE (MS7_1947).
Nicotinate D-ribonucleotide <=> Nicotinate. Nicotinate D-ribonucleotide + Diphosphate + ADP + Orthophosphate <=> Nicotinate + 5-Phospho-alpha-D-ribose 1-diphosphate + ATP + H2O + H+ (R01724, EC 6.3.4.21). Catalysed by nicotinate phosphoribosyltransferase: MS7_1948.
Nicotinate D-ribonucleoside <=> Nicotinate. Nicotinate D-ribonucleoside + Orthophosphate <=> Nicotinate + alpha-D-Ribose 1-phosphate + H+ (R02295, EC 2.4.2.1). Catalysed by purine-nucleoside phosphorylase: MS7_0127, MS7_2156.
Nicotinamide D-ribonucleotide <=> NAD+. ATP + Nicotinamide D-ribonucleotide <=> Diphosphate + NAD+ (R00137, EC 2.7.7.18). Catalysed by nicotinate-nucleotide adenylyltransferase: nadD.
NAD+ => NADP+. ATP + NAD+ <=> ADP + NADP+ (R00104, EC 2.7.1.23). Catalysed by NAD+ kinase: MS7_0962.
NAD+ => Nicotinamide. NAD+ + Histone N6-acetyl-L-lysine + H2O <=> Nicotinamide + Histone-L-lysine + O-Acetyl-ADP-ribose + H+ (R10633, EC 2.3.1.286). Catalysed by NAD-dependent protein deacetylase/lipoamidase: MS7_2220.
NAD+ => Nicotinamide. NAD+ + Protein N6-acetyl-L-lysine + H2O <=> Nicotinamide + Protein lysine + O-Acetyl-ADP-ribose + H+ (R10634, EC 2.3.1.286). Catalysed by NAD-dependent protein deacetylase/lipoamidase: MS7_2220.
Nicotinamide-beta-riboside <=> Nicotinamide. Nicotinamide-beta-riboside + Orthophosphate <=> Nicotinamide + alpha-D-Ribose 1-phosphate (R02294, EC 2.4.2.1). Catalysed by purine-nucleoside phosphorylase: MS7_0127, MS7_2156.

Compounds on the reference map, across all species:
NAD+; NADP+; Pyruvate; Succinate; L-Aspartate; Glycerone phosphate; Fumarate; Nicotinamide; Propanoate; Succinate semialdehyde; Nicotinate; 4-Aminobutanoate; Nicotinamide D-ribonucleotide; Nicotine; Deamino-NAD+; 2,3-Dimethylmaleate; 6-Hydroxynicotinate; (S)-6-Hydroxynicotine; 2,5-Dihydroxypyridine; Nicotinate D-ribonucleotide; 6-Hydroxypseudooxynicotine; Maleic acid; Maleamate; Methylitaconate; 1-Methylnicotinamide; 2-Methyleneglutarate; (R)-6-Hydroxynicotine; 2,6-Dihydroxypyridine; Nicotinamide-beta-riboside; 2,3,6-Trihydroxypyridine; (2R,3S)-2,3-Dimethylmalate; Quinolinate; 6-Oxo-1,4,5,6-tetrahydronicotinate; Nicotinurate; Iminoaspartate; Nicotinate D-ribonucleoside; N1-Methyl-2-pyridone-5-carboxamide; N1-Methyl-4-pyridone-5-carboxamide; 1-Methylpyrrolinium; 2,6-Dihydroxynicotinate; 2,6-Dihydroxypseudooxynicotine; 4-Methylaminobutyrate; 2,6-Dihydroxy-N-methylmyosmine; Blue pigment; 2-Formylglutarate; (R)-Nicotine; (S)-2-(Hydroxymethyl)glutarate; N-Formylmaleamic acid; 4-Oxo-1-(3-pyridyl)-1-butanone; 3-Succinoylpyridine; 6-Hydroxy-3-succinoylpyridine; Pseudooxynicotine; 3,3'-Bipyridine-2,2',5,5',6,6'-hexol; 5-(N-Methyl-4,5-dihydro-1H-pyrrol-2-yl)pyridin-2-ol; N-Methylmyosmine

Related pathways:
Citrate cycle (TCA cycle); Alanine, aspartate and glutamate metabolism; Tryptophan metabolism; Pyruvate metabolism; C5-Branched dibasic acid metabolism
